AGORA 1.03 Brochothrix thermosphacta DSM 20171 = FSL F6-1036: Starch and sucrose metabolism
Organism: Brochothrix thermosphacta DSM 20171 = FSL F6-1036
18 reactions and 18 genes.

reaction | equation | compartment | EC | gene rule | PMID
1,4-beta-D-Glucan glucohydrolase | cellobiose + H2O → 2 D-glucose | cytosol | 3.2.1.21, 3.2.1.74 | g.240107.CDS.1700 or g.240107.CDS.1336 or g.240107.CDS.2341 or g.240107.CDS.2164 or g.240107.CDS.1712 or g.240107.CDS.2176 or g.240107.CDS.2126 or g.240107.CDS.2282 or g.240107.CDS.240 | -
beta-glucosidase (methyl-alpha-D-glucoside) | H2O + alpha-Methyl-D-glucoside ⇌ D-glucose + methanol | cytosol | - | g.240107.CDS.240 or g.240107.CDS.1712 or g.240107.CDS.2164 or g.240107.CDS.1336 or g.240107.CDS.1700 or g.240107.CDS.2341 or g.240107.CDS.2176 or g.240107.CDS.2126 or g.240107.CDS.2282 | -
beta-glucosidase | H2O + beta-Methylglucoside ⇌ D-glucose + methanol | cytosol | - | g.240107.CDS.2126 or g.240107.CDS.2282 or g.240107.CDS.1700 or g.240107.CDS.2341 or g.240107.CDS.1336 or g.240107.CDS.1712 or g.240107.CDS.2164 or g.240107.CDS.2176 or g.240107.CDS.240 | -
Maltose phosphorylase | Maltose + phosphate ⇌ beta D-Glucose 1-phosphate + D-glucose | cytosol | - | g.240107.CDS.940 and g.240107.CDS.940 | -
alpha,alpha-Trehalose:orthophosphate beta-D-glucosyltransferase | phosphate + Trehalose ⇌ beta D-Glucose 1-phosphate + D-glucose | cytosol | - | g.240107.CDS.940 and g.240107.CDS.940 | -
1,4-beta-D-Glucan glucohydrolase, reversible | cellobiose + H2O ⇌ 2 beta D-glucose | cytosol | - | g.240107.CDS.2164 or g.240107.CDS.1712 or g.240107.CDS.1336 or g.240107.CDS.1700 or g.240107.CDS.2341 or g.240107.CDS.2176 or g.240107.CDS.2126 or g.240107.CDS.2282 or g.240107.CDS.240 | -
Maltodextrin glucosidase (dextrin) | Dextrin + 5 H2O → 6 D-glucose | cytosol | - | g.240107.CDS.881 | -
beta-fructofuranosidase | H2O + Sucrose 6-phosphate → D-Fructose + D-Glucose 6-phosphate | cytosol | 3.2.1.26 | g.240107.CDS.198 | -
3 phospho D glyceroyl phosphate alpha D glucose 1 phosphate 6 phosphotransferase | 3-Phospho-D-glyceroyl phosphate + D-Glucose 1-phosphate ⇌ 3-Phospho-D-glycerate + Alpha-D-Glucose 1,6-bisphosphate | cytosol | - | g.240107.CDS.220 | -
Isomaltose 6-alpha-D-glucanohydrolase | H2O + Isomaltose, Brachiose → 2 D-glucose | cytosol | - | g.240107.CDS.881 | -
Maltodextrin glucosidase (maltoheptaose) | H2O + maltoheptaose → D-glucose + Maltohexaose | cytosol | 3.2.1.20 | g.240107.CDS.881 | -
Maltodextrin glucosidase (maltohexaose) | H2O + Maltohexaose → D-glucose + maltopentaose | cytosol | 3.2.1.20 | g.240107.CDS.881 | -
Maltodextrin glucosidase (maltopentaose) | H2O + maltopentaose → D-glucose + Maltotetraose | cytosol | 3.2.1.20, 3.2.1.74 | g.240107.CDS.881 | -
Maltodextrin glucosidase (maltotetraose) | H2O + Maltotetraose → D-glucose + maltotriose | cytosol | - | g.240107.CDS.881 | -
Maltodextrin Glucosidase (Maltotriose) | H2O + maltotriose → D-glucose + Maltose | cytosol | 3.2.1.20 | g.240107.CDS.881 | -
Alpha-Glucosidase | H2O + Maltose → 2 D-glucose | cytosol | 3.2.1.20 | g.240107.CDS.881 or (g.240107.CDS.695 or g.240107.CDS.862) | -
maltose O-acetyltransferase | Acetyl-CoA + Maltose ⇌ Acetyl-maltose + CoA | cytosol | 2.3.1.79 | g.240107.CDS.1969 | -
trehalose-6-phosphate hydrolase | H2O + alpha,alpha-Trehalose 6-phosphate → D-Glucose 6-phosphate + D-glucose | cytosol | 3.2.1.122, 3.2.1.93 | g.240107.CDS.1056 or g.240107.CDS.630 | -

Genes: g.240107.CDS.1700, g.240107.CDS.1336, g.240107.CDS.2341, g.240107.CDS.2164, g.240107.CDS.1712, g.240107.CDS.2176, g.240107.CDS.2126, g.240107.CDS.2282, g.240107.CDS.240, g.240107.CDS.881, g.240107.CDS.198, g.240107.CDS.220, g.240107.CDS.695, g.240107.CDS.862, g.240107.CDS.1969, g.240107.CDS.940, g.240107.CDS.1056, g.240107.CDS.630